One subsystem of VcorneaeATCC50505 (maureencarey/paradigm), a genome-scale metabolic model of an organism or community that the file does not name: 3 reactions and 3 genes.
The model file names no subsystems; reactions are grouped by the subsystem or pathway that their identifiers have in BiGG, VMH, KEGG or MetaCyc, so a group may be only a fragment of its pathway.

reaction | equation | compartment | EC | gene rule | PMID
Mannose 1 phosphate guanylyltransferase | GTP + H+ + D-Mannose 1-phosphate => GDP-D-mannose + Diphosphate | cytosol | 2.7.7.13 | VICG_01057-t26_1-p1 or VICG_01058-t26_1-p1 | -
D sorbitol reductase | D-Glucose + H+ + Nicotinamide adenine dinucleotide phosphate - reduced => Nicotinamide adenine dinucleotide phosphate + D-Sorbitol | cytosol | 1.1.1.21 | VICG_00571-t26_1-p1 | -
D Fructose 1 phosphate D glyceraldehyde 3 phosphate lyase | D-Fructose 1-phosphate => Dihydroxyacetone phosphate + D-Glyceraldehyde | cytosol | 4.1.2.13 | - | -

Genes: VICG_01057-t26_1-p1, VICG_01058-t26_1-p1, VICG_00571-t26_1-p1

Subsystem: Fructose and mannose metabolism